One subsystem of AA3 (Toepfer-Lab/C7-maize-syncom), a genome-scale metabolic model of an organism or community that the file does not name: 33 reactions and 31 genes.
The model file names no subsystems; reactions are grouped by the subsystem or pathway that their identifiers have in BiGG, VMH, KEGG or MetaCyc, so a group may be only a fragment of its pathway.

reaction | equation | compartment | EC | gene rule | PMID
Acetylornithine transaminase | N2-Acetyl-L-ornithine + 2-Oxoglutarate <-> N-Acetyl-L-glutamate 5-semialdehyde + L-Glutamate | cytosol | 2.6.1.11 | WP_079237154.1 | -
N-acetyl-g-glutamyl-phosphate reductase | N-Acetyl-L-glutamate 5-semialdehyde + NADP+ + Phosphate <-> N-Acetyl-L-glutamyl 5-phosphate + H+ + NADPH | cytosol | 1.2.1.38 | WP_079237157.1 | -
N-acetylglutamate synthase | Acetyl-CoA + L-Glutamate -> N-Acetyl-L-glutamate + CoA + H+ | cytosol | 2.3.1.1 | WP_079236767.1 or WP_079237744.1 | -
Acetylglutamate kinase | N-Acetyl-L-glutamate + ATP -> N-Acetyl-L-glutamyl 5-phosphate + ADP | cytosol | 2.7.2.8 | WP_079237155.1 | -
Glutamate 5-kinase | ATP + L-Glutamate -> ADP + L-Glutamate 5-phosphate | cytosol | 2.7.2.11 | WP_099052040.1 | -
Glutamate-5-semialdehyde dehydrogenase | L-Glutamate 5-phosphate + H+ + NADPH -> L-Glutamate 5-semialdehyde + NADP+ + Phosphate | cytosol | 1.2.1.41 | WP_079238597.1 | -
L-glutamate 5-semialdehyde dehydratase (spontaneous) | L-Glutamate 5-semialdehyde -> 1-Pyrroline-5-carboxylate + H2O + H+ | cytosol | - | none (spontaneous) | -
1-pyrroline-5-carboxylate dehydrogenase | 1-Pyrroline-5-carboxylate + 2 H2O + NAD+ -> L-Glutamate + H+ + NADH | cytosol | 1.2.1.88, 1.5.1.12 | WP_079237705.1 | -
Ornithine transaminase | 2-Oxoglutarate + Ornithine <-> L-Glutamate 5-semialdehyde + L-Glutamate | cytosol | 2.6.1.13 | WP_079237722.1 | -
Pyrroline-5-carboxylate reductase | 1-Pyrroline-5-carboxylate + 2 H+ + NADPH -> NADP+ + L-Proline | cytosol | 1.5.1.2 | WP_079236618.1 | -
Proline dehydrogenase | FAD + L-Proline -> 1-Pyrroline-5-carboxylate + FADH2 + H+ | cytosol | 1.5.-.-, 1.5.99.8 | WP_079237705.1 | -
Pyrroline-5-carboxylate reductase(nadh) | 1-Pyrroline-5-carboxylate + 2 H+ + NADH -> NAD+ + L-Proline | cytosol | 1.5.1.2, 1.5.99.8 | WP_079236618.1 | -
Glutamate 5 semialdehyde dehydrogenase | L-Glutamate 5-phosphate + H+ + NADH -> L-Glutamate 5-semialdehyde + NAD+ + Phosphate | cytosol | 1.2.1.41 | WP_079238597.1 | -
Aminopeptidase (pro-gly) | H2O + L-Prolinylglycine -> Glycine + L-Proline | cytosol | - | WP_079235867.1 | -
Carbamoyl-phosphate synthase (glutamine-hydrolysing) | 2 ATP + L-Glutamine + H2O + Bicarbonate -> 2 ADP + Carbamoyl phosphate + L-Glutamate + 2 H+ + Phosphate | cytosol | 6.3.5.5 | WP_079236161.1 and WP_079236162.1 | -
Ornithine carbamoyltransferase | Carbamoyl phosphate + Ornithine <-> L-Citrulline + H+ + Phosphate | cytosol | 2.1.3.3 | WP_079237153.1 | -
Argininosuccinate synthase | L-Aspartate + ATP + L-Citrulline -> AMP + N(omega)-(L-Arginino)succinate + H+ + Diphosphate | cytosol | 6.3.4.5 | WP_079237152.1 or WP_079237207.1 | -
Argininosuccinate lyase | N(omega)-(L-Arginino)succinate <-> L-Arginine + Fumarate | cytosol | 4.3.2.1 | WP_079237207.1 or WP_079239053.1 | -
Arginine deiminase | L-Arginine + H2O -> L-Citrulline + Ammonium | cytosol | 3.5.3.6 | WP_079236259.1 | -
L Arginine pyruvate transaminase | L-Arginine + Pyruvate <-> 2-Oxoarginine + L-Alanine | cytosol | 2.6.1.84 | WP_079237575.1 | -
Putrescine acetyltransferase | Acetyl-CoA + Putrescine -> N Acetylputrescine + CoA + H+ | cytosol | 2.3.1.57 | WP_079238894.1 | -
N acetylputrescine oxygen oxireductase  deaminating | N Acetylputrescine + H2O + O2 -> Hydrogen peroxide + N4 Acetylaminobutanal + Ammonium | cytosol | 1.4.3.4 | WP_079237620.1 | -
N4 AcetylaminobutanalNAD oxidoreductase | H2O + N4 Acetylaminobutanal + NAD+ -> 4 Acetamidobutanoate + 2 H+ + NADH | cytosol | 1.2.1.3 | WP_079236138.1 or WP_079237569.1 | -
Putrescine Transaminase | 2-Oxoglutarate + Putrescine -> 4-Aminobutanal + L-Glutamate | cytosol | 2.6.1.29, 2.6.1.82 | WP_202818718.1 | -
Aminobutyraldehyde dehydrogenase | 4-Aminobutanal + H2O + NAD+ -> 4-Aminobutanoate + 2 H+ + NADH | cytosol | 1.2.1.-, 1.2.1.19, 1.2.1.3 | WP_079236138.1 or WP_079237568.1 or WP_079237569.1 or WP_079237636.1 | -
4-aminobutyrate transaminase | 4-Aminobutanoate + 2-Oxoglutarate -> L-Glutamate + Succinic semialdehyde | cytosol | 2.6.1.19 | WP_079237618.1 | -
Succinate-semialdehyde dehydrogenase (NAD) | H2O + NAD+ + Succinic semialdehyde -> 2 H+ + NADH + Succinate | cytosol | 1.2.1.16, 1.2.1.24 | WP_079237623.1 or WP_079238966.1 | -
Succinate-semialdehyde dehydrogenase (NADP) | H2O + NADP+ + Succinic semialdehyde -> 2 H+ + NADPH + Succinate | cytosol | 1.2.1.16, 1.2.1.79 | WP_079237619.1 or WP_079237623.1 or WP_079238966.1 | -
L erythro 4 Hydroxyglutamate2 oxoglutarate aminotransferase | 2-Oxoglutarate + L erythro 4 Hydroxyglutamate -> 4 Hydroxy 2 oxoglutarate + L-Glutamate | cytosol | 2.6.1.23 | WP_079237575.1 or WP_079238978.1 | -
Trans-4-Hydroxy-L-proline:NAD+ 5-oxidoreductase Arginine and proline metabolism EC:1.5.1.2 | Trans 4 Hydroxy L proline + NAD+ <-> L 1 Pyrroline 3 hydroxy 5 carboxylate + 2 H+ + NADH | cytosol | 1.5.1.12, 1.5.1.2 | WP_079237705.1 | -
L-1-pyrroline-3-hydroxy-5-carboxylate dehydrogenase | L 1 Pyrroline 3 hydroxy 5 carboxylate + 2 H2O + NAD+ -> L erythro 4 Hydroxyglutamate + H+ + NADH | cytosol | 1.2.1.88, 1.5.1.12 | WP_079237705.1 | -
PY5CCR | L 1 Pyrroline 3 hydroxy 5 carboxylate + NADH + 2 H+ -> Trans 4 Hydroxy L proline + NAD+ | cytosol | - | WP_079236618.1 | -
PY5CCR2 | L 1 Pyrroline 3 hydroxy 5 carboxylate + NADPH + 2 H+ -> Trans 4 Hydroxy L proline + NADP+ | cytosol | - | WP_079236618.1 | -

Genes: WP_079237618.1, WP_079236138.1, WP_079237568.1, WP_079237569.1, WP_079237636.1, WP_079237155.1, WP_079236767.1, WP_079237744.1, WP_079237154.1, WP_079237157.1, WP_079235867.1, WP_079237620.1, WP_079236259.1, WP_079237207.1, WP_079239053.1, WP_079237152.1, WP_079237575.1, WP_079236161.1, WP_079236162.1, WP_079238978.1, WP_079238597.1, WP_099052040.1, WP_079237705.1, WP_079237153.1, WP_079237722.1, WP_079236618.1, WP_079238894.1, WP_202818718.1, WP_079237623.1, WP_079238966.1, WP_079237619.1

Subsystem: Arginine and proline metabolism